One subsystem of filtered-Reactions.tbl (DriesClose/Validation-PaRMMoSaHN), a genome-scale metabolic model of an organism or community that the file does not name: 4 reactions and 1 gene.

- ATP + L-Glutamate + 10-Formyltetrahydrofolate -> Phosphate + H+ + ADP + 10-Formyl-THF-L-glutamate in the cytosol. 10-Formyltetrahydrofolate:L-glutamate ligase (ADP-forming) (EC 6.3.2.12), encoded by KDHFCO_06995. MetaNetX MNXR107108.
- ABEE + 6-hydroxymethyl dihydropterin -> H2O + Dihydropteroate in the cytosol. 2-amino-4-hydroxy-6-hydroxymethyl-7,8-dihydropteridine:4-aminobenzoate 2-amino-4-hydroxydihydropteridine-6-methenyltransferase (EC 2.5.1.15), no gene assigned. MetaNetX MNXR107926.
- ATP + L-Glutamate + Dihydropteroate -> Phosphate + H+ + ADP + Dihydrofolate in the cytosol. 7,8-dihydropteroate:L-glutamate ligase (ADP-forming) (EC 6.3.2.12), encoded by KDHFCO_06995. MetaNetX MNXR97403.
- ABEE + 2-Amino-4-hydroxy-6-hydroxymethyl-7-8-dihydropteridinediphosphate -> PPi + H+ + Dihydropteroate in the cytosol. 2-amino-4-hydroxy-6-hydroxymethyl-7,8-dihydropteridine-diphosphate:4-aminobenzoate 2-amino-4-hydroxydihydropteridine-6-methenyltransferase (EC 2.5.1.15), no gene assigned. MetaNetX MNXR97439.

Subsystem: tetrahydrofolate biosynthesis II